Microbial metabolism in diverse environments - Hahella chejuensis (part 1 of 2)
KEGG pathway hch01120
Organism: Hahella chejuensis (Prokaryotes > Bacteria > other Gammaproteobacteria > Hahella)
Derived from the reference map by orthology, which does not show that the pathway is active here.
Class: Pathway map

[Methylcitrate cycle (module M00982, complete in this genome)]
(1) Oxaloacetate + Propanoyl-CoA <=> 2-Methylcitrate. 2-Methylcitrate + CoA <=> Propanoyl-CoA + Oxaloacetate + H2O (R00931, EC 2.3.3.5). Catalysed by 2-methylcitrate synthase: HCH_02711.
(2) 2-Methylcitrate <=> 2-Methyl-trans-aconitate. Reaction R11263. No gene is listed for this step.
(3) 2-Methyl-trans-aconitate <=> (Z)-But-2-ene-1,2,3-tricarboxylate. Reaction R11264. No gene is listed for this step.
- Alternative to steps 2-3: 2-Methylcitrate <=> (Z)-But-2-ene-1,2,3-tricarboxylate. 2-Methylcitrate <=> (Z)-But-2-ene-1,2,3-tricarboxylate + H2O (R04424, EC 4.2.1.79). Catalysed by 2-methylcitrate dehydratase: HCH_02712.
(4) (Z)-But-2-ene-1,2,3-tricarboxylate <=> (2S,3R)-3-Hydroxybutane-1,2,3-tricarboxylate. (2S,3R)-3-Hydroxybutane-1,2,3-tricarboxylate <=> (Z)-But-2-ene-1,2,3-tricarboxylate + H2O (R04425, EC 4.2.1.99). Catalysed by aconitate hydratase 2 / 2-methylisocitrate dehydratase: acnB (HCH_02149); aconitate hydratase A / 2-methylisocitrate dehydratase: acnA (HCH_06874).
(5) (2S,3R)-3-Hydroxybutane-1,2,3-tricarboxylate <=> Succinate. (2S,3R)-3-Hydroxybutane-1,2,3-tricarboxylate <=> Pyruvate + Succinate (R00409, EC 4.1.3.30). Catalysed by isocitrate/methylisocitrate lyase: aceA (HCH_02323); methylisocitrate lyase: HCH_02710.
(6) Succinate <=> Fumarate. Quinone + Succinate <=> Hydroquinone + Fumarate (R02164, EC 1.3.5.1). Catalysed by succinate dehydrogenase flavoprotein subunit: sdhA (HCH_04747); succinate dehydrogenase iron-sulfur subunit: sdhB (HCH_04746); succinate dehydrogenase cytochrome b subunit: sdhC (HCH_04749); succinate dehydrogenase membrane anchor subunit: sdhD (HCH_04748).
(7) Fumarate <=> (S)-Malate. (S)-Malate <=> Fumarate + H2O (R01082, EC 4.2.1.2). Catalysed by fumarate hydratase, class I: HCH_04987; fumarate hydratase, class II: fumC (HCH_00016).
(8) (S)-Malate <=> Oxaloacetate. (S)-Malate + NAD+ <=> Oxaloacetate + NADH + H+ (R00342, EC 1.1.1.37). Catalysed by malate dehydrogenase: mdh (HCH_01978). Alternatively: (S)-Malate + Quinone <=> Oxaloacetate + Hydroquinone (R00361, EC 1.1.5.4). Catalysed by malate dehydrogenase (quinone): mqo (HCH_04006).

[Ectoine biosynthesis, aspartate => ectoine (module M00033, complete in this genome)]
(1) L-Aspartate <=> 4-Phospho-L-aspartate. ATP + L-Aspartate <=> ADP + 4-Phospho-L-aspartate (R00480, EC 2.7.2.4). Catalysed by aspartate kinase: HCH_05208.
(2) 4-Phospho-L-aspartate <=> L-Aspartate 4-semialdehyde. L-Aspartate 4-semialdehyde + Orthophosphate + NADP+ <=> 4-Phospho-L-aspartate + NADPH + H+ (R02291, EC 1.2.1.11). Catalysed by aspartate-semialdehyde dehydrogenase: asd (HCH_02431).
(3) L-Aspartate 4-semialdehyde <=> L-2,4-Diaminobutanoate. L-Glutamate + L-Aspartate 4-semialdehyde <=> 2-Oxoglutarate + L-2,4-Diaminobutanoate (R06977, EC 2.6.1.76). Catalysed by diaminobutyrate-2-oxoglutarate transaminase: gabT (HCH_01509).
(4) L-2,4-Diaminobutanoate <=> N(gamma)-Acetyldiaminobutyrate. L-2,4-Diaminobutanoate + Acetyl-CoA <=> N(gamma)-Acetyldiaminobutyrate + CoA (R06978, EC 2.3.1.178). Catalysed by L-2,4-diaminobutyric acid acetyltransferase: HCH_01510.
(5) N(gamma)-Acetyldiaminobutyrate <=> Ectoine. N(gamma)-Acetyldiaminobutyrate <=> H2O + Ectoine (R06979, EC 4.2.1.108). Catalysed by L-ectoine synthase: HCH_01508.

[Pentose phosphate pathway, non-oxidative phase, fructose-6P => ribose-5P (module M00007, complete in this genome)]
(1) D-Fructose 6-phosphate + D-Glyceraldehyde 3-phosphate <=> D-Erythrose 4-phosphate + D-Xylulose 5-phosphate (R01067, EC 2.2.1.1). Catalysed by transketolase: tkt (HCH_01535).
(2) D-Erythrose 4-phosphate + D-Fructose 6-phosphate <=> Sedoheptulose 7-phosphate + D-Glyceraldehyde 3-phosphate. Sedoheptulose 7-phosphate + D-Glyceraldehyde 3-phosphate <=> D-Erythrose 4-phosphate + D-Fructose 6-phosphate (R08575, EC 2.2.1.2). Catalysed by transaldolase: tal1 (HCH_02352), tal2 (HCH_02473).
(3) Sedoheptulose 7-phosphate + D-Glyceraldehyde 3-phosphate <=> D-Ribose 5-phosphate + D-Xylulose 5-phosphate (R01641, EC 2.2.1.1). Catalysed by transketolase: tkt.
(4) D-Xylulose 5-phosphate <=> D-Ribulose 5-phosphate. D-Ribulose 5-phosphate <=> D-Xylulose 5-phosphate (R01529, EC 5.1.3.1). Catalysed by ribulose-phosphate 3-epimerase: rpe (HCH_06112).
(5) D-Ribulose 5-phosphate <=> D-Ribose 5-phosphate. D-Ribose 5-phosphate <=> D-Ribulose 5-phosphate (R01056, EC 5.3.1.6). Catalysed by ribose 5-phosphate isomerase A: rpiA (HCH_01062).

[Denitrification, nitrate => nitrogen (module M00529, complete in this genome)]
(1) Nitrate <=> Nitrite. Nitrite + Acceptor + H2O <=> Nitrate + Reduced acceptor (R00798, EC 1.7.99.-). Catalysed by nitrate reductase / nitrite oxidoreductase, alpha subunit: narG (HCH_04011); nitrate reductase / nitrite oxidoreductase, beta subunit: narH (HCH_04010); assimilatory nitrate reductase catalytic subunit: HCH_05823; nitrate reductase gamma subunit: narI (HCH_04008); nitrate reductase (cytochrome): napA (HCH_03364); nitrate reductase (cytochrome), electron transfer subunit: napB (HCH_03366).
- Alternative to step 1: Nitrate => Nitrite. 2 Ferrocytochrome + Nitrate <=> 2 Ferricytochrome + Nitrite + H2O (R03071, EC 1.9.6.1). Catalysed by nitrate reductase (cytochrome): napA.
(2) Nitrite <=> Nitric oxide. Nitric oxide + H2O + Ferricytochrome c <=> Nitrite + Ferrocytochrome c + H+ (R00783, EC 1.7.2.1). Catalysed by nitrite reductase (NO-forming) / hydroxylamine reductase: HCH_04416. Alternatively: Nitric oxide + H2O + Oxidized azurin <=> Nitrite + Reduced azurin + H+ (R00785, EC 1.7.2.1). Catalysed by nitrite reductase (NO-forming) / hydroxylamine reductase: HCH_04416.
(3) Nitric oxide <=> Nitrous oxide. 2 Nitric oxide + 2 Ferrocytochrome c + 2 H+ <=> Nitrous oxide + 2 Ferricytochrome c + H2O (R00294, EC 1.7.2.5). Catalysed by nitric oxide reductase subunit C: HCH_04411; nitric oxide reductase subunit B: HCH_00713, norB (HCH_04410).
(4) Nitrous oxide <=> Nitrogen. Nitrogen + 2 Ferricytochrome c + H2O <=> Nitrous oxide + 2 Ferrocytochrome c + 2 H+ (R02804, EC 1.7.2.4). Catalysed by nitrous-oxide reductase: HCH_03388.

[Entner-Doudoroff pathway, glucose-6P => glyceraldehyde-3P + pyruvate (module M00008, complete in this genome)]
(1) beta-D-Glucose 6-phosphate <=> D-Glucono-1,5-lactone 6-phosphate. beta-D-Glucose 6-phosphate + NADP+ <=> D-Glucono-1,5-lactone 6-phosphate + NADPH + H+ (R02736, EC 1.1.1.363, 1.1.1.49). Catalysed by glucose-6-phosphate 1-dehydrogenase: zwf (HCH_00347).
(2) D-Glucono-1,5-lactone 6-phosphate <=> 6-Phospho-D-gluconate. D-Glucono-1,5-lactone 6-phosphate + H2O <=> 6-Phospho-D-gluconate (R02035, EC 3.1.1.31). Catalysed by 6-phosphogluconolactonase: HCH_00348.
(3) 6-Phospho-D-gluconate <=> 2-Dehydro-3-deoxy-6-phospho-D-gluconate. 6-Phospho-D-gluconate <=> 2-Dehydro-3-deoxy-6-phospho-D-gluconate + H2O (R02036, EC 4.2.1.12). Catalysed by phosphogluconate dehydratase: edd (HCH_00433).
(4) 2-Dehydro-3-deoxy-6-phospho-D-gluconate <=> D-Glyceraldehyde 3-phosphate + Pyruvate (R05605, EC 4.1.2.14). Catalysed by 2-dehydro-3-deoxyphosphogluconate aldolase / (4S)-4-hydroxy-2-oxoglutarate aldolase: eda (HCH_00349).

[Assimilatory nitrate reduction, nitrate => ammonia (module M00531, complete in this genome)]
(1) Nitrate <=> Nitrite. Reaction R00798 (narG, narH, HCH_05823, narI, napA, napB), as in step 1 of module M00529.
(2) Nitrite <=> Ammonia. Ammonia + 3 NAD+ + 2 H2O <=> Nitrite + 3 NADH + 3 H+ (R00787, EC 1.7.1.4). Catalysed by nitrite reductase [NAD(P)H] small subunit: HCH_05822; nitrite reductase [NAD(P)H] large subunit: HCH_05820. Alternatively: Ammonia + 3 NADP+ + 2 H2O <=> Nitrite + 3 NADPH + 3 H+ (R00789, EC 1.7.1.4). Catalysed by nitrite reductase [NAD(P)H] small subunit: HCH_05822; nitrite reductase [NAD(P)H] large subunit: HCH_05820.

[Phosphate acetyltransferase-acetate kinase pathway, acetyl-CoA => acetate (module M00579, complete in this genome)]
(1) Acetyl-CoA <=> Acetyl phosphate. Acetyl-CoA + Orthophosphate <=> CoA + Acetyl phosphate (R00230, EC 2.3.1.8). Catalysed by phosphate acetyltransferase: pta (HCH_04451).
(2) Acetyl phosphate <=> Acetate. ATP + Acetate <=> ADP + Acetyl phosphate (R00315, EC 2.7.2.1). Catalysed by acetate kinase: ackA (HCH_04450).

[Reductive pentose phosphate cycle (Calvin cycle) (module M00165, partly present)]
(1) CO2 + D-Ribulose 1,5-bisphosphate <=> 3-Phospho-D-glycerate. Reaction R00024. No gene is listed for this step.
(2) 3-Phospho-D-glycerate <=> 3-Phospho-D-glyceroyl phosphate. ATP + 3-Phospho-D-glycerate <=> ADP + 3-Phospho-D-glyceroyl phosphate (R01512, EC 2.7.2.3). Catalysed by phosphoglycerate kinase: pgk (HCH_01537).
(3) 3-Phospho-D-glyceroyl phosphate <=> D-Glyceraldehyde 3-phosphate. D-Glyceraldehyde 3-phosphate + Orthophosphate + NAD+ <=> 3-Phospho-D-glyceroyl phosphate + NADH + H+ (R01061, EC 1.2.1.12). Catalysed by glyceraldehyde 3-phosphate dehydrogenase (phosphorylating): gap1 (HCH_00275), gap2 (HCH_00432), gap3 (HCH_02684).
(4) D-Glyceraldehyde 3-phosphate <=> Glycerone phosphate (R01015, EC 5.3.1.1). Catalysed by triosephosphate isomerase (TIM): tpiA (HCH_01235).
(5) D-Glyceraldehyde 3-phosphate + Glycerone phosphate <=> D-Fructose 1,6-bisphosphate. D-Fructose 1,6-bisphosphate <=> Glycerone phosphate + D-Glyceraldehyde 3-phosphate (R01068, EC 4.1.2.13). Catalysed by fructose-bisphosphate aldolase, class II: fba (HCH_01538).
(6) D-Fructose 1,6-bisphosphate <=> D-Fructose 6-phosphate. D-Fructose 1,6-bisphosphate + H2O <=> D-Fructose 6-phosphate + Orthophosphate (R00762, EC 3.1.3.11). Catalysed by fructose-1,6-bisphosphatase I: HCH_06446.
(7) D-Fructose 6-phosphate + D-Glyceraldehyde 3-phosphate <=> D-Erythrose 4-phosphate + D-Xylulose 5-phosphate. Reaction R01067 (tkt), as in step 1 of module M00007.
(8) D-Erythrose 4-phosphate + Glycerone phosphate <=> Sedoheptulose 1,7-bisphosphate. Sedoheptulose 1,7-bisphosphate <=> Glycerone phosphate + D-Erythrose 4-phosphate (R01829, EC 4.1.2.13). Catalysed by fructose-bisphosphate aldolase, class II: fba.
(9) From the product of step 7: D-Erythrose 4-phosphate + D-Fructose 6-phosphate <=> Sedoheptulose 7-phosphate + D-Glyceraldehyde 3-phosphate. Reaction R08575 (tal1, tal2), as in step 2 of module M00007.
(10) From the product of step 8: Sedoheptulose 1,7-bisphosphate <=> Sedoheptulose 7-phosphate. Reaction R01845. No gene is listed for this step.
(11) Sedoheptulose 7-phosphate + D-Glyceraldehyde 3-phosphate <=> D-Ribose 5-phosphate + D-Xylulose 5-phosphate. Reaction R01641 (tkt), as in step 3 of module M00007.
(12) D-Ribose 5-phosphate <=> D-Ribulose 5-phosphate. Reaction R01056 (rpiA), as in step 5 of module M00007.
(13) From the product of step 11: D-Xylulose 5-phosphate <=> D-Ribulose 5-phosphate. Reaction R01529 (rpe), as in step 4 of module M00007.
(14) D-Ribulose 5-phosphate <=> D-Ribulose 1,5-bisphosphate. Reaction R01523. No gene is listed for this step.

[Pentose phosphate pathway (Pentose phosphate cycle) (module M00004, partly present)]
(1) beta-D-Glucose 6-phosphate <=> D-Glucono-1,5-lactone 6-phosphate. Reaction R02736 (zwf), as in step 1 of module M00008. Alternatively: beta-D-Glucose 6-phosphate + NAD+ <=> D-Glucono-1,5-lactone 6-phosphate + NADH + H+ (R10907, EC 1.1.1.363). Catalysed by glucose-6-phosphate 1-dehydrogenase: zwf.
(2) D-Glucono-1,5-lactone 6-phosphate <=> 6-Phospho-D-gluconate. Reaction R02035 (HCH_00348), as in step 2 of module M00008.
(3) 6-Phospho-D-gluconate <=> D-Ribulose 5-phosphate. Reaction R01528 or R10221. No gene is listed for this step.
(4) D-Ribulose 5-phosphate <=> D-Xylulose 5-phosphate. Reaction R01529 (rpe), as in step 4 of module M00007.
(5) From the product of step 3: D-Ribulose 5-phosphate <=> D-Ribose 5-phosphate. Reaction R01056 (rpiA), as in step 5 of module M00007.
(6) D-Ribose 5-phosphate + D-Xylulose 5-phosphate <=> Sedoheptulose 7-phosphate + D-Glyceraldehyde 3-phosphate. Reaction R01641 (tkt), as in step 3 of module M00007.
(7) Sedoheptulose 7-phosphate + D-Glyceraldehyde 3-phosphate <=> D-Erythrose 4-phosphate + D-Fructose 6-phosphate. Reaction R08575 (tal1, tal2), as in step 2 of module M00007.
(8) D-Erythrose 4-phosphate + D-Xylulose 5-phosphate <=> D-Fructose 6-phosphate + D-Glyceraldehyde 3-phosphate. Reaction R01067 (tkt), as in step 1 of module M00007.
(9) D-Fructose 6-phosphate <=> alpha-D-Glucose 6-phosphate. alpha-D-Glucose 6-phosphate <=> D-Fructose 6-phosphate (R13199, EC 5.3.1.9). Catalysed by glucose-6-phosphate isomerase: pgi (HCH_06266).
(10) alpha-D-Glucose 6-phosphate <=> beta-D-Glucose 6-phosphate (R02739, EC 5.1.3.15, 5.3.1.9). Catalysed by glucose-6-phosphate 1-epimerase: HCH_02054; glucose-6-phosphate isomerase: pgi.

[Reductive citrate cycle (Arnon-Buchanan cycle) (module M00173, partly present)]
(1) Acetyl-CoA <=> Pyruvate. Reaction R01196 or R10866. No gene is listed for this step.
(2) Pyruvate <=> Phosphoenolpyruvate. ATP + Pyruvate + H2O <=> AMP + Phosphoenolpyruvate + Orthophosphate (R00199, EC 2.7.9.2). Catalysed by pyruvate, water dikinase: ppsA (HCH_02123).
(3) Phosphoenolpyruvate <=> Oxaloacetate. Orthophosphate + Oxaloacetate <=> H2O + Phosphoenolpyruvate + CO2 (R00345, EC 4.1.1.31). Catalysed by phosphoenolpyruvate carboxylase: ppc (HCH_01811).
- Alternative to steps 2-3: Pyruvate <=> Oxaloacetate. ATP + Pyruvate + HCO3- <=> ADP + Orthophosphate + Oxaloacetate (R00344, EC 6.4.1.1). Catalysed by pyruvate carboxylase subunit A: accC2 (HCH_06705); pyruvate carboxylase subunit B: oadA2 (HCH_06704).
(4) Oxaloacetate <=> (S)-Malate. Reaction R00342 (mdh), as in step 8 of module M00982.
(5) (S)-Malate <=> Fumarate. Reaction R01082 (HCH_04987, fumC), as in step 7 of module M00982.
(6) Fumarate <=> Succinate. Reaction R02164 (sdhA, sdhB, sdhC, sdhD), as in step 6 of module M00982.
(7) Succinate <=> Succinyl-CoA. ATP + Succinate + CoA <=> ADP + Orthophosphate + Succinyl-CoA (R00405, EC 6.2.1.5). Catalysed by succinyl-CoA synthetase alpha subunit: sucD (HCH_04740); succinyl-CoA synthetase beta subunit: sucC (HCH_04741).
(8) Succinyl-CoA <=> 2-Oxoglutarate. Reaction R01197. No gene is listed for this step.
(9) 2-Oxoglutarate <=> Isocitrate. Isocitrate + NADP+ <=> 2-Oxoglutarate + CO2 + NADPH + H+ (R00267, EC 1.1.1.42). Catalysed by isocitrate dehydrogenase: icd (HCH_02336), HCH_03212.
(10) Isocitrate <=> cis-Aconitate. Isocitrate <=> cis-Aconitate + H2O (R01900, EC 4.2.1.3). Catalysed by aconitate hydratase: acnA; aconitate hydratase 2 / 2-methylisocitrate dehydratase: acnB.
(11) cis-Aconitate <=> Citrate. Citrate <=> cis-Aconitate + H2O (R01325, EC 4.2.1.3). Catalysed by aconitate hydratase: acnA; aconitate hydratase 2 / 2-methylisocitrate dehydratase: acnB.
(12) Citrate <=> (3S)-Citryl-CoA. Reaction R01322. No gene is listed for this step.
(13) (3S)-Citryl-CoA <=> Oxaloacetate + Acetyl-CoA. Reaction R00354. No gene is listed for this step.

[Formaldehyde assimilation, serine pathway (module M00346, partly present)]
(1) Glycine <=> L-Serine. 5,10-Methylenetetrahydrofolate + Glycine + H2O <=> Tetrahydrofolate + L-Serine (R00945, EC 2.1.2.1). Catalysed by glycine hydroxymethyltransferase: HCH_03860, HCH_05959.
(2) L-Serine <=> Hydroxypyruvate. L-Serine + Glyoxylate <=> Hydroxypyruvate + Glycine (R00588, EC 2.6.1.45). Catalysed by alanine-glyoxylate transaminase / serine-glyoxylate transaminase / serine-pyruvate transaminase: HCH_05345.
(3) Hydroxypyruvate <=> D-Glycerate. D-Glycerate + NAD+ <=> Hydroxypyruvate + NADH + H+ (R01388, EC 1.1.1.29, 1.1.1.81). Catalysed by glycerate dehydrogenase: HCH_01519; glyoxylate/hydroxypyruvate reductase: HCH_06811.
(4) D-Glycerate <=> 2-Phospho-D-glycerate. D-Glycerate + ATP <=> 2-Phospho-D-glycerate + ADP (R08572, EC 2.7.1.165). Catalysed by glycerate 2-kinase: garK (HCH_01301).
(5) 2-Phospho-D-glycerate <=> Phosphoenolpyruvate. 2-Phospho-D-glycerate <=> Phosphoenolpyruvate + H2O (R00658, EC 4.2.1.11). Catalysed by enolase 1/2/3: eno (HCH_01867).
(6) Phosphoenolpyruvate <=> Oxaloacetate. Reaction R00345 (ppc), as in step 3 of module M00173.
(7) Oxaloacetate <=> (S)-Malate. Reaction R00342 (mdh), as in step 8 of module M00982.
(8) (S)-Malate <=> L-Malyl-CoA. Reaction R01256. No gene is listed for this step.
(9) L-Malyl-CoA <=> Glyoxylate. Reaction R00473. No gene is listed for this step.
(10) Glyoxylate <=> Glycine. Reaction R00588 (HCH_05345), as in step 2 of module M00346.

[Assimilatory sulfate reduction, sulfate => H2S (module M00176, partly present)]
(1) Sulfate <=> Adenylyl sulfate. ATP + Sulfate <=> Diphosphate + Adenylyl sulfate (R00529, EC 2.7.7.4). Catalysed by sulfate adenylyltransferase subunit 1: HCH_05344; sulfate adenylyltransferase subunit 2: HCH_05342.
(2) Adenylyl sulfate <=> 3'-Phosphoadenylyl sulfate. ATP + Adenylyl sulfate <=> ADP + 3'-Phosphoadenylyl sulfate (R00509, EC 2.7.1.25). Catalysed by adenylylsulfate kinase: HCH_02737, HCH_06167.
(3) 3'-Phosphoadenylyl sulfate <=> Sulfite. Thioredoxin + 3'-Phosphoadenylyl sulfate <=> Thioredoxin disulfide + Sulfite + Adenosine 3',5'-bisphosphate (R02021, EC 1.8.4.8). Catalysed by phosphoadenosine phosphosulfate reductase: HCH_02658, HCH_04016.
(4) Sulfite <=> Hydrogen sulfide. Hydrogen sulfide + 3 NADP+ + 3 H2O <=> Sulfite + 3 NADPH + 3 H+ (R00858, EC 1.8.1.2). Catalysed by sulfite reductase (NADPH) hemoprotein beta-component: HCH_02538.

[Further reactions]
- Acetyl-CoA <=> Malonyl-CoA. ATP + Acetyl-CoA + HCO3- <=> ADP + Orthophosphate + Malonyl-CoA (R00742, EC 6.4.1.2). Catalysed by acetyl-CoA carboxylase, biotin carboxylase subunit: accC1 (HCH_06006); acetyl-CoA carboxylase carboxyl transferase subunit alpha: accA (HCH_01862); acetyl-CoA carboxylase carboxyl transferase subunit beta: accD (HCH_02438); acetyl-CoA carboxylase biotin carboxyl carrier protein: accB (HCH_06005).
- 3-Hydroxypropionyl-CoA <=> Propenoyl-CoA. 3-Hydroxypropionyl-CoA <=> Propenoyl-CoA + H2O (R03045, EC 4.2.1.17). Catalysed by 3-hydroxyacyl-CoA dehydrogenase / enoyl-CoA hydratase / 3-hydroxybutyryl-CoA epimerase: fadB (HCH_02185), HCH_03409; 3-hydroxyacyl-CoA dehydrogenase / enoyl-CoA hydratase / 3-hydroxybutyryl-CoA epimerase / enoyl-CoA isomerase: HCH_04756.
- Propenoyl-CoA <=> Propanoyl-CoA. Propanoyl-CoA + NADP+ <=> Propenoyl-CoA + NADPH + H+ (R00919, EC 1.3.1.-). Catalysed by acrylyl-CoA reductase (NADPH): HCH_02535.
- Crotonoyl-CoA <=> (S)-3-Hydroxybutanoyl-CoA. (S)-3-Hydroxybutanoyl-CoA <=> Crotonoyl-CoA + H2O (R03026, EC 4.2.1.17). Catalysed by 3-hydroxyacyl-CoA dehydrogenase / enoyl-CoA hydratase / 3-hydroxybutyryl-CoA epimerase: fadB, HCH_03409; 3-hydroxyacyl-CoA dehydrogenase / enoyl-CoA hydratase / 3-hydroxybutyryl-CoA epimerase / enoyl-CoA isomerase: HCH_04756.
- (S)-3-Hydroxybutanoyl-CoA <=> Acetoacetyl-CoA. (S)-3-Hydroxybutanoyl-CoA + NAD+ <=> Acetoacetyl-CoA + NADH + H+ (R01975, EC 1.1.1.35). Catalysed by 3-hydroxyacyl-CoA dehydrogenase / enoyl-CoA hydratase / 3-hydroxybutyryl-CoA epimerase: fadB, HCH_03409; 3-hydroxyacyl-CoA dehydrogenase / enoyl-CoA hydratase / 3-hydroxybutyryl-CoA epimerase / enoyl-CoA isomerase: HCH_04756.
- Acetoacetyl-CoA <=> Acetyl-CoA. 2 Acetyl-CoA <=> CoA + Acetoacetyl-CoA (R00238, EC 2.3.1.16, 2.3.1.9). Catalysed by acetyl-CoA C-acetyltransferase: HCH_01365, HCH_02186, HCH_03408, HCH_05299; acetyl-CoA acyltransferase: HCH_04754.
- 2-Hydroxymuconate <=> gamma-Oxalocrotonate (R03966, EC 5.3.2.6). Catalysed by 4-oxalocrotonate tautomerase: HCH_01674, HCH_04861.
- 2-Hydroxymuconate semialdehyde <=> 2-Hydroxy-2,4-pentadienoate. 2-Hydroxy-2,4-pentadienoate + Formate <=> 2-Hydroxymuconate semialdehyde + H2O (R02604, EC 3.7.1.9). Catalysed by 2-hydroxymuconate-semialdehyde hydrolase: HCH_03715.
- 2-Hydroxy-5-methyl-cis,cis-muconate <=> 2-Oxo-5-methyl-cis-muconate (R05389, EC 5.3.2.6). Catalysed by 4-oxalocrotonate tautomerase: HCH_01674, HCH_04861.
- 2-Hydroxy-5-methyl-cis,cis-muconic semialdehyde <=> 2-Hydroxy-cis-hex-2,4-dienoate. 2-Hydroxy-5-methyl-cis,cis-muconic semialdehyde + H2O <=> Formate + 2-Hydroxy-cis-hex-2,4-dienoate (R05865, EC 3.7.1.9). Catalysed by 2-hydroxymuconate-semialdehyde hydrolase: HCH_03715.
- Acetoacetyl-CoA <=> (R)-3-Hydroxybutanoyl-CoA. (R)-3-Hydroxybutanoyl-CoA + NADP+ <=> Acetoacetyl-CoA + NADPH + H+ (R01977, EC 1.1.1.36). Catalysed by acetoacetyl-CoA reductase: phbB (HCH_04996).
- (R)-3-Hydroxybutanoyl-CoA <=> Crotonoyl-CoA. (R)-3-Hydroxybutanoyl-CoA <=> Crotonoyl-CoA + H2O (R03027, EC 4.2.1.55). Catalysed by 3-hydroxybutyryl-CoA dehydratase: HCH_02642.
- Oxaloacetate + Acetyl-CoA <=> Citrate. Citrate + CoA <=> Acetyl-CoA + H2O + Oxaloacetate (R00351, EC 2.3.3.1, 2.3.3.5). Catalysed by citrate synthase: HCH_02563, HCH_02564, gltA (HCH_04750); 2-methylcitrate synthase: HCH_02711.
- Isocitrate <=> Oxalosuccinate. Isocitrate + NADP+ <=> Oxalosuccinate + NADPH + H+ (R01899, EC 1.1.1.42). Catalysed by isocitrate dehydrogenase: icd, HCH_03212.
- Oxalosuccinate <=> 2-Oxoglutarate. Oxalosuccinate <=> 2-Oxoglutarate + CO2 (R00268, EC 1.1.1.42). Catalysed by isocitrate dehydrogenase: icd, HCH_03212.
- 2-Oxoglutarate <=> L-Glutamate. L-Glutamate + NADP+ + H2O <=> 2-Oxoglutarate + Ammonia + NADPH + H+ (R00248, EC 1.4.1.13). Catalysed by glutamate synthase (NADPH) large chain: HCH_05965; glutamate synthase (NADPH) small chain: HCH_05964.
- Glutaryl-CoA <=> Crotonoyl-CoA. Glutaryl-CoA + Electron-transferring flavoprotein <=> Crotonoyl-CoA + Reduced electron-transferring flavoprotein + CO2 (R02488, EC 1.3.8.6). Catalysed by glutaryl-CoA dehydrogenase: HCH_06122.
- L-Lysine <=> D-Lysine (R00460, EC 5.1.1.10). Catalysed by amino-acid racemase: HCH_00437.
- L-2-Aminoadipate 6-semialdehyde <=> L-2-Aminoadipate (R13037). Catalysed by L-aminoadipate-semialdehyde dehydrogenase: HCH_01490.
- 5-Carboxy-2-pentenoyl-CoA <=> (3S)-3-Hydroxyadipyl-CoA. 5-Carboxy-2-pentenoyl-CoA + H2O <=> (3S)-3-Hydroxyadipyl-CoA (R06942, EC 4.2.1.17). Catalysed by 3-hydroxyacyl-CoA dehydrogenase / enoyl-CoA hydratase / 3-hydroxybutyryl-CoA epimerase: fadB, HCH_03409; 3-hydroxyacyl-CoA dehydrogenase / enoyl-CoA hydratase / 3-hydroxybutyryl-CoA epimerase / enoyl-CoA isomerase: HCH_04756.
- (3S)-3-Hydroxyadipyl-CoA <=> 3-Oxoadipyl-CoA. (3S)-3-Hydroxyadipyl-CoA + NAD+ <=> 3-Oxoadipyl-CoA + NADH + H+ (R06941, EC 1.1.1.157, 1.1.1.35). Catalysed by 3-hydroxybutyryl-CoA dehydrogenase: HCH_03438; 3-hydroxyacyl-CoA dehydrogenase / enoyl-CoA hydratase / 3-hydroxybutyryl-CoA epimerase: fadB, HCH_03409; 3-hydroxyacyl-CoA dehydrogenase / enoyl-CoA hydratase / 3-hydroxybutyryl-CoA epimerase / enoyl-CoA isomerase: HCH_04756.
- 3-Oxoadipyl-CoA <=> Succinyl-CoA. Succinyl-CoA + Acetyl-CoA <=> CoA + 3-Oxoadipyl-CoA (R00829, EC 2.3.1.16). Catalysed by acetyl-CoA acyltransferase: HCH_04754.
- Acetate <=> Acetyl-CoA. ATP + Acetate + CoA <=> AMP + Diphosphate + Acetyl-CoA (R00235, EC 6.2.1.1). Catalysed by acetyl-CoA synthetase: acsA1 (HCH_04804), acsA2 (HCH_05074).
- 10-Formyltetrahydrofolate <=> 5,10-Methenyltetrahydrofolate. 5,10-Methenyltetrahydrofolate + H2O <=> 10-Formyltetrahydrofolate + H+ (R01655, EC 3.5.4.9). Catalysed by methylenetetrahydrofolate dehydrogenase (NADP+) / methenyltetrahydrofolate cyclohydrolase: folD (HCH_02155).
- 5,10-Methenyltetrahydrofolate <=> 5,10-Methylenetetrahydrofolate. 5,10-Methylenetetrahydrofolate + NADP+ <=> 5,10-Methenyltetrahydrofolate + NADPH (R01220, EC 1.5.1.5). Catalysed by methylenetetrahydrofolate dehydrogenase (NADP+) / methenyltetrahydrofolate cyclohydrolase: folD.
- 5,10-Methylenetetrahydrofolate <=> 5-Methyltetrahydrofolate. 5-Methyltetrahydrofolate + NAD+ <=> 5,10-Methylenetetrahydrofolate + NADH + H+ (R07168, EC 1.5.1.54). Catalysed by methylenetetrahydrofolate reductase (NADH): metF (HCH_01531).
- (2R)-3-Sulfolactate <=> 3-Sulfopyruvate. (2R)-3-Sulfolactate + NAD+ <=> 3-Sulfopyruvate + NADH + H+ (R07136, EC 1.1.1.37). Catalysed by malate dehydrogenase: mdh.
- 5-Carboxymethyl-2-hydroxymuconate <=> 5-Carboxy-2-oxohept-3-enedioate (R04379, EC 5.3.3.10). Catalysed by 5-carboxymethyl-2-hydroxymuconate isomerase: HCH_03011.
- 3-Oxopropanoate <=> Acetyl-CoA. 3-Oxopropanoate + CoA + NAD+ <=> Acetyl-CoA + CO2 + NADH + H+ (R00705, EC 1.2.1.18, 1.2.1.27). Catalysed by malonate-semialdehyde dehydrogenase (acetylating) / methylmalonate-semialdehyde dehydrogenase: mmsA1 (HCH_00642), mmsA2 (HCH_01157).
- 3-Oxopropanoate <=> Acetyl-CoA. 3-Oxopropanoate + CoA + NADP+ <=> Acetyl-CoA + CO2 + NADPH + H+ (R00706, EC 1.2.1.18). Catalysed by malonate-semialdehyde dehydrogenase (acetylating) / methylmalonate-semialdehyde dehydrogenase: mmsA1, mmsA2.
- D-Fructose 6-phosphate <=> D-Fructose 1,6-bisphosphate. ATP + D-Fructose 6-phosphate <=> ADP + D-Fructose 1,6-bisphosphate (R00756, EC 2.7.1.11). Catalysed by ATP-dependent phosphofructokinase / diphosphate-dependent phosphofructokinase: pfkA (HCH_05798).
- Oxaloacetate <=> Phosphoenolpyruvate. ATP + Oxaloacetate <=> ADP + Phosphoenolpyruvate + CO2 (R00341, EC 4.1.1.49). Catalysed by phosphoenolpyruvate carboxykinase (ATP): pckA (HCH_00561).
- (S)-Malate <=> Pyruvate + CO2. (S)-Malate + NADP+ <=> Pyruvate + CO2 + NADPH + H+ (R00216, EC 1.1.1.40). Catalysed by malate dehydrogenase (oxaloacetate-decarboxylating)(NADP+): scfA (HCH_05974).
- 3-(Methylthio)propanoyl-CoA <=> 3-(Methylthio)acryloyl-CoA. 3-(Methylthio)propanoyl-CoA + Acceptor <=> 3-(Methylthio)acryloyl-CoA + Reduced acceptor (R11130, EC 1.3.99.41). Catalysed by 3-(methylsulfanyl)propanoyl-CoA dehydrogenase: HCH_01686, HCH_05360, HCH_05361.
- Nitrate <=> Nitrite. Nitrate + Hydroquinone <=> Nitrite + Quinone + H2O (R09497, EC 1.7.5.1). Catalysed by nitrate reductase / nitrite oxidoreductase, alpha subunit: narG; nitrate reductase / nitrite oxidoreductase, beta subunit: narH; nitrate reductase gamma subunit: narI.
- Acetaldehyde <=> Acetate. Acetaldehyde + NADP+ + H2O <=> Acetate + NADPH + H+ (R00711, EC 1.2.1.-). Catalysed by aldehyde dehydrogenase: HCH_01852.
- Glycolate <=> Glyoxylate. Glycolate + NADP+ <=> Glyoxylate + NADPH + H+ (R00465, EC 1.1.1.79). Catalysed by glyoxylate/hydroxypyruvate reductase: HCH_06811.
- Glycolate <=> Glyoxylate. Glycolate + Oxygen <=> Glyoxylate + Hydrogen peroxide (R00475, EC 1.1.3.15). Catalysed by glycolate dehydrogenase FAD-linked subunit: HCH_05806; glycolate dehydrogenase FAD-binding subunit: HCH_05805; glycolate dehydrogenase iron-sulfur subunit: HCH_05804.
- Glycolate <=> Glyoxylate. Glycolate + Acceptor <=> Glyoxylate + Reduced acceptor (R00476, EC 1.1.99.14). Catalysed by glycolate dehydrogenase FAD-linked subunit: HCH_05806; glycolate dehydrogenase FAD-binding subunit: HCH_05805; glycolate dehydrogenase iron-sulfur subunit: HCH_05804.
- Glycolate <=> Glyoxylate. Glycolate + NAD+ <=> Glyoxylate + NADH + H+ (R00717, EC 1.1.1.29). Catalysed by glycerate dehydrogenase: HCH_01519.
- Fumarate + Acetoacetate <=> 4-Fumarylacetoacetate. Acetoacetate + Fumarate <=> 4-Fumarylacetoacetate + H2O (R01364, EC 3.7.1.2). Catalysed by fumarylacetoacetate (FAA) hydrolase: HCH_00953.
- (S)-Malate <=> Glyoxylate. (S)-Malate + CoA <=> Acetyl-CoA + H2O + Glyoxylate (R00472, EC 2.3.3.9). Catalysed by malate synthase: glcB (HCH_01653).
- Pyruvate <=> Phosphoenolpyruvate. ATP + Pyruvate <=> ADP + Phosphoenolpyruvate (R00200, EC 2.7.1.40). Catalysed by pyruvate kinase: pyk (HCH_00431).
- Phosphonoacetaldehyde <=> Acetaldehyde. Phosphonoacetaldehyde + H2O <=> Acetaldehyde + Orthophosphate (R00747, EC 3.11.1.1). Catalysed by phosphonoacetaldehyde hydrolase: phnX (HCH_03084).
- Pyruvate <=> Acetyl-CoA. Pyruvate + CoA + NAD+ <=> Acetyl-CoA + CO2 + NADH + H+ (R00209, EC 1.2.1.104). Catalysed by pyruvate dehydrogenase E1 component: aceE (HCH_01272); dihydrolipoyl dehydrogenase: HCH_00152, lpdA1 (HCH_00873), lpdA2 (HCH_04743); pyruvate dehydrogenase E2 component (dihydrolipoyllysine-residue acetyltransferase): aceF (HCH_01273).
- (S)-3-Hydroxybutanoyl-CoA <=> Acetoacetyl-CoA. (S)-3-Hydroxybutanoyl-CoA + NADP+ <=> Acetoacetyl-CoA + NADPH + H+ (R01976, EC 1.1.1.157). Catalysed by 3-hydroxybutyryl-CoA dehydrogenase: HCH_03438.
- L-Glutamate <=> L-Glutamine. 2 L-Glutamate + NADP+ <=> L-Glutamine + 2-Oxoglutarate + NADPH + H+ (R00114, EC 1.4.1.13). Catalysed by glutamate synthase (NADPH) large chain: HCH_05965; glutamate synthase (NADPH) small chain: HCH_05964.
- L-Glutamate <=> 2-Oxoglutarate. L-Glutamate + NAD+ + H2O <=> 2-Oxoglutarate + Ammonia + NADH + H+ (R00243, EC 1.4.1.2). Catalysed by glutamate dehydrogenase: HCH_04777.
- 2-Oxoglutarate <=> Succinyl-CoA. 2-Oxoglutarate + CoA + NAD+ <=> Succinyl-CoA + CO2 + NADH + H+ (R08549, EC 1.2.1.105). Catalysed by 2-oxoglutarate dehydrogenase E1 component: sucA (HCH_04745); dihydrolipoyl dehydrogenase: HCH_00152, lpdA1, lpdA2; 2-oxoglutarate dehydrogenase E2 component (dihydrolipoamide succinyltransferase): sucB2 (HCH_04744).
- L-Glutamate <=> 4-Aminobutanoate. L-Glutamate <=> 4-Aminobutanoate + CO2 (R00261, EC 4.1.1.15). Catalysed by glutamate decarboxylase: HCH_00996.
